Aromatic Acid Breakdown in Streptomyces albus
Subsystem of Streptomyces albus (jmcamza/biotech-strains-gems), a genome-scale metabolic model of Streptomyces albus. It holds 3 reactions and 3 genes.
The model file names no subsystems; reactions are grouped by the subsystem or pathway that their identifiers have in BiGG, VMH, KEGG or MetaCyc, so a group may be only a fragment of its pathway.

- H+ [periplasm] + 3 Hydroxyphenylacetic acid [periplasm] -> H+ [cytosol] + 3 Hydroxyphenylacetic acid [cytosol]. HPA permease, encoded by WP_052481990.1 or WP_078844684.1.
- H+ + Nicotinamide adenine dinucleotide - reduced + O2 + 3 Hydroxyphenylacetic acid -> H2O + Nicotinamide adenine dinucleotide + 3-4-Dihydroxyphenylacetate in the cytosol. HPA monooxygenase (EC 1.14.14.9), no gene assigned.
- Phenylacetic acid [extracellular space] <-> Phenylacetic acid [periplasm]. Phenylacetic acid transport via outer membrane porin, encoded by WP_040249083.1.

Genes: WP_052481990.1, WP_078844684.1, WP_040249083.1